Nostoc-punctiforme (paromita98/RECONSTRUCTION-OF-GENOME-SCALE-METABOLIC-MODEL): glycolysis I (from glucose 6-phosphate)
Organism: Nostoc punctiforme
43 reactions and 15 genes.

reaction | equation | compartment | EC | gene rule | PMID
rxn00459_c0: 2-phospho-D-glycerate hydro-lyase (phosphoenolpyruvate-forming) | 2-Phospho-D-glycerate <-> H2O + Phosphoenolpyruvate | cytosol | 4.2.1.11 | NC_010628_1_4408911_4407643 | -
rxn00148_c0: ATP:pyruvate 2-O-phosphotransferase | H+ + ADP + Phosphoenolpyruvate -> Pyruvate + ATP | cytosol | 2.7.1.40 | NC_010628_1_48087_46675 or NC_010628_1_5362188_5363921 | -
rxn00147_c0: ATP:pyruvate,water phosphotransferase | H2O + Pyruvate + ATP -> Phosphate + 3 H+ + AMP + Phosphoenolpyruvate | cytosol | 2.7.9.2 | NC_010628_1_27727_30138 or NC_010628_1_7632871_7630586 | -
rxn00304_c0: GTP:pyruvate 2-O-phosphotransferase | H+ + Phosphoenolpyruvate + GDP -> Pyruvate + GTP | cytosol | 2.7.1.40 | NC_010628_1_48087_46675 or NC_010628_1_5362188_5363921 | -
rxn00411_c0: CTP:pyruvate 2-O-phosphotransferase | H+ + Phosphoenolpyruvate + CDP -> Pyruvate + CTP | cytosol | 2.7.1.40 | NC_010628_1_48087_46675 or NC_010628_1_5362188_5363921 | -
rxn00554_c0: CTP:D-fructose-6-phosphate 1-phosphotransferase | CTP + D-fructose-6-phosphate -> H+ + CDP + D-fructose-1,6-bisphosphate | cytosol | 2.7.1.11 | NC_010628_1_584305_583232 | -
rxn00549_c0: D-Fructose-1,6-bisphosphate 1-phosphohydrolase | H2O + D-fructose-1,6-bisphosphate -> Phosphate + D-fructose-6-phosphate | cytosol | 3.1.3.11 | NC_010628_1_4932940_4933974 or NC_010628_1_5055566_5056576 | -
rxn00545_c0: ATP:D-fructose-6-phosphate 1-phosphotransferase | ATP + D-fructose-6-phosphate -> H+ + ADP + D-fructose-1,6-bisphosphate | cytosol | 2.7.1.11 | NC_010628_1_584305_583232 | -
rxn00786_c0: D-fructose-1,6-bisphosphate D-glyceraldehyde-3-phosphate-lyase (glycerone-phosphate-forming) | D-fructose-1,6-bisphosphate <-> Glycerone-phosphate + Glyceraldehyde3-phosphate | cytosol | 4.1.2.13, 4.1.2.7 | NC_010628_1_244883_243828 | -
rxn00747_c0: D-glyceraldehyde-3-phosphate aldose-ketose-isomerase | Glyceraldehyde3-phosphate <-> Glycerone-phosphate | cytosol | 5.3.1.1 | NC_010628_1_5411038_5410319 | -
rxn01334_c0: Sedoheptulose 1,7-bisphosphate D-glyceraldehyde-3-phosphate-lyase | Sedoheptulose 1,7-bisphosphate <-> Glycerone-phosphate + D-Erythrose4-phosphate | cytosol | 4.1.2.13, 4.1.2.7 | NC_010628_1_244883_243828 | -
rxn01870_c0: D-Fructose 1-phosphate D-glyceraldehyde-3-phosphate-lyase | D-fructose-1-phosphate <-> Glycerone-phosphate + D-Glyceraldehyde | cytosol | 4.1.2.13, 4.1.2.7 | NC_010628_1_244883_243828 | -
rxn15116_c0: beta-D-fructose-1,6-bisphosphate D-glyceraldehyde-3-phosphate-lyase (glycerone-phosphate-forming) | 1,6-di-O-phosphonato-beta-D-fructofuranose <-> Glycerone-phosphate + Glyceraldehyde3-phosphate | cytosol | 4.1.2.13, 4.1.2.7 | NC_010628_1_244883_243828 | -
rxn00781_c0: D-Glyceraldehyde-3-phosphate:NAD+ oxidoreductase(phosphorylating) | Phosphate + NAD + Glyceraldehyde3-phosphate <-> H+ + NADH + 1,3-Bisphospho-D-glycerate | cytosol | 1.2.1.12 | NC_010628_1_49424_48399 or NC_010628_1_544613_543624 | -
rxn01100_c0: ATP:3-phospho-D-glycerate 1-phosphotransferase | 3-Phosphoglycerate + ATP <-> ADP + 1,3-Bisphospho-D-glycerate | cytosol | 2.7.2.3 | NC_010628_1_7333375_7334535 | -
rxn00556_c0: UTP:D-fructose-6-phosphate 1-phosphotransferase | UTP + D-fructose-6-phosphate -> H+ + UDP + D-fructose-1,6-bisphosphate | cytosol | 2.7.1.11 | NC_010628_1_584305_583232 | -
rxn00557_c0: ITP:D-fructose-6-phosphate 1-phosphotransferase | ITP + D-fructose-6-phosphate -> H+ + IDP + D-fructose-1,6-bisphosphate | cytosol | 2.7.1.11 | NC_010628_1_584305_583232 | -
rxn00517_c0: ITP:pyruvate 2-O-phosphotransferase | H+ + Phosphoenolpyruvate + IDP -> Pyruvate + ITP | cytosol | 2.7.1.40 | NC_010628_1_48087_46675 or NC_010628_1_5362188_5363921 | -
rxn01348_c0: ITP:Sedoheptulose 7-phosphate 1-phosphotransferase | ITP + Sedoheptulose7-phosphate -> H+ + IDP + Sedoheptulose 1,7-bisphosphate | cytosol | 2.7.1.11 | NC_010628_1_584305_583232 | -
rxn02317_c0: ITP:D-Tagatose 6-phosphate 1-phosphotransferase | ITP + D-Tagatose 6-phosphate -> H+ + IDP + D-Tagatose 1,6-biphosphate | cytosol | 2.7.1.11 | NC_010628_1_584305_583232 | -
rxn15066_c0: ITP:D-fructose-6-phosphate 1-phosphotransferase | ITP + 6-O-phosphonato-beta-D-fructofuranose -> H+ + IDP + 1,6-di-O-phosphonato-beta-D-fructofuranose | cytosol | 2.7.1.11 | NC_010628_1_584305_583232 | -
rxn15494_c0: beta-D-Fructose 1,6-bisphosphate 1-phosphohydrolase | H2O + 1,6-di-O-phosphonato-beta-D-fructofuranose -> Phosphate + 6-O-phosphonato-beta-D-fructofuranose | cytosol | 3.1.3.11 | NC_010628_1_4932940_4933974 or NC_010628_1_5055566_5056576 | -
rxn15063_c0: CTP:D-fructose-6-phosphate 1-phosphotransferase | CTP + 6-O-phosphonato-beta-D-fructofuranose -> H+ + CDP + 1,6-di-O-phosphonato-beta-D-fructofuranose | cytosol | 2.7.1.11 | NC_010628_1_584305_583232 | -
rxn33589_c0: Fructose-bisphosphatase | H2O + 1,6-di-O-phosphonato-beta-D-fructofuranose -> Phosphate + D-fructose-6-phosphate | cytosol | 3.1.3.11 | NC_010628_1_4932940_4933974 or NC_010628_1_5055566_5056576 | -
rxn00558_c0: D-glucose-6-phosphate aldose-ketose-isomerase | D-glucose-6-phosphate <-> D-fructose-6-phosphate | cytosol | 5.3.1.9 | NC_010628_1_4940007_4941527 | -
rxn02380_c0: beta-D-Glucose 6-phosphate ketol-isomerase | beta-D-Glucose 6-phosphate <-> D-fructose-6-phosphate | cytosol | 5.3.1.9 | NC_010628_1_4940007_4941527 | -
rxn15065_c0: UTP:D-fructose-6-phosphate 1-phosphotransferase | UTP + 6-O-phosphonato-beta-D-fructofuranose -> H+ + UDP + 1,6-di-O-phosphonato-beta-D-fructofuranose | cytosol | 2.7.1.11 | NC_010628_1_584305_583232 | -
rxn15364_c0: alpha-D-Glucose 6-phosphate ketol-isomerase | 6-O-phosphonato-alpha-D-glucopyranose <-> 6-O-phosphonato-beta-D-fructofuranose | cytosol | 5.3.1.9 | NC_010628_1_4940007_4941527 | -
rxn15493_c0: ATP:D-fructose-6-phosphate 1-phosphotransferase | ATP + 6-O-phosphonato-beta-D-fructofuranose -> H+ + ADP + 1,6-di-O-phosphonato-beta-D-fructofuranose | cytosol | 2.7.1.11 | NC_010628_1_584305_583232 | -
rxn01346_c0: CTP:Sedoheptulose 7-phosphate 1-phosphotransferase | CTP + Sedoheptulose7-phosphate -> H+ + CDP + Sedoheptulose 1,7-bisphosphate | cytosol | 2.7.1.11 | NC_010628_1_584305_583232 | -
rxn02315_c0: CTP:D-Tagatose 6-phosphate 1-phosphotransferase | CTP + D-Tagatose 6-phosphate -> H+ + CDP + D-Tagatose 1,6-biphosphate | cytosol | 2.7.1.11 | NC_010628_1_584305_583232 | -
rxn00460_c0: UTP:pyruvate 2-O-phosphotransferase | H+ + UDP + Phosphoenolpyruvate -> Pyruvate + UTP | cytosol | 2.7.1.40 | NC_010628_1_48087_46675 or NC_010628_1_5362188_5363921 | -
rxn01347_c0: UTP:Sedoheptulose 7-phosphate 1-phosphotransferase | UTP + Sedoheptulose7-phosphate -> H+ + UDP + Sedoheptulose 1,7-bisphosphate | cytosol | 2.7.1.11 | NC_010628_1_584305_583232 | -
rxn02316_c0: UTP:D-Tagatose 6-phosphate 1-phosphotransferase | UTP + D-Tagatose 6-phosphate -> H+ + UDP + D-Tagatose 1,6-biphosphate | cytosol | 2.7.1.11 | NC_010628_1_584305_583232 | -
rxn00840_c0: dATP:pyruvate 2-O-phosphotransferase | H+ + Phosphoenolpyruvate + dADP -> Pyruvate + dATP | cytosol | 2.7.1.40 | NC_010628_1_48087_46675 or NC_010628_1_5362188_5363921 | -
rxn01354_c0: dGTP:pyruvate 2-O-phosphotransferase | H+ + Phosphoenolpyruvate + dGDP -> Pyruvate + dGTP | cytosol | 2.7.1.40 | NC_010628_1_48087_46675 or NC_010628_1_5362188_5363921 | -
rxn01667_c0: NTP:pyruvate O2-phosphotransferase | H+ + Phosphoenolpyruvate + NDP -> Pyruvate + NTP | cytosol | 2.7.1.40 | NC_010628_1_48087_46675 or NC_010628_1_5362188_5363921 | -
rxn01104_c0: 2,3-bisphospho-D-glycerate 2-phosphohydrolase | H2O + DPG -> Phosphate + 2 H+ + 3-Phosphoglycerate | cytosol | 5.4.2.11, 3.1.3.13 | - | -
rxn01106_c0: 2-Phospho-D-glycerate 2,3-phosphomutase | 2-Phospho-D-glycerate <-> 3-Phosphoglycerate | cytosol | 5.4.2.12 | NC_010628_1_5442279_5440747 | -
rxn01343_c0: ATP:Sedoheptulose 7-phosphate 1-phosphotransferase | ATP + Sedoheptulose7-phosphate -> H+ + ADP + Sedoheptulose 1,7-bisphosphate | cytosol | 2.7.1.11 | NC_010628_1_584305_583232 | -
rxn01977_c0: alpha-D-Glucose 6-phosphate ketol-isomerase | D-glucose-6-phosphate <-> beta-D-Glucose 6-phosphate | cytosol | 5.3.1.9 | NC_010628_1_4940007_4941527 | -
rxn02314_c0: ATP:D-tagatose-6-phosphate 1-phosphotransferase | ATP + D-Tagatose 6-phosphate -> H+ + ADP + D-Tagatose 1,6-biphosphate | cytosol | 2.7.1.11 | NC_010628_1_584305_583232 | -
rxn02936_c0: 3-Phospho-D-erythronate hydro-lyase | 3-Phospho-D-erythronate <-> H2O + Phosphoenol-4-deoxy-3-tetrulosonate | cytosol | 4.2.1.11 | NC_010628_1_4408911_4407643 | -

Genes: NC_010628_1_27727_30138, NC_010628_1_7632871_7630586, NC_010628_1_48087_46675, NC_010628_1_5362188_5363921, NC_010628_1_4408911_4407643, NC_010628_1_584305_583232, NC_010628_1_4932940_4933974, NC_010628_1_5055566_5056576, NC_010628_1_4940007_4941527, NC_010628_1_5411038_5410319, NC_010628_1_49424_48399, NC_010628_1_544613_543624, NC_010628_1_244883_243828, NC_010628_1_7333375_7334535, NC_010628_1_5442279_5440747